Cofactor and Prosthetic Group Metabolism in Lactobacillus jensenii
Subsystem of GEM_coregene_L_jensenii_in_MRS (Wannesvb/2025_GEMS_syncom_vagina), a genome-scale metabolic model of Lactobacillus jensenii. It holds 7 reactions and 9 genes.
The model file names no subsystems; reactions are grouped by the subsystem or pathway that their identifiers have in BiGG, VMH, KEGG or MetaCyc, so a group may be only a fragment of its pathway.

1. ATP:GTP 3'-diphosphotransferase (GTPDPK_1), EC 2.7.6.5
   ATP + GTP -> AMP + Guanosine 3'-diphosphate 5'-triphosphate + H+  (cytosol)
   Genes: GCF_008727085_1_ASM872708v1_protein_faa_WP_006585624_1 or GCF_027155965_1_ASM2715596v1_protein_faa_WP_006585014_1
   Rhea 22088, 22089; KEGG R00429; MetaNetX MNXR100457

2. Hydroxymethylpyrimidine kinase (ATP) (HMPK1_1)
   4-Amino-5-hydroxymethyl-2-methylpyrimidine + ATP -> 4-Amino-2-methyl-5-phosphomethylpyrimidine + ADP + H+  (cytosol)
   Genes: GCF_030218705_1_ASM3021870v1_protein_faa_WP_006585329_1

3. NAD kinase (NADK_1)
   ATP + NAD+ -> ADP + NADP+ + H+  (cytosol)
   Genes: GCF_022456225_1_ASM2245622v1_protein_faa_WP_006588473_1

4. Nicotinamide ribonucleotide phosphohydrolase (NMNHYD_1)
   H2O + NMN -> Phosphate + N Ribosylnicotinamide  (cytosol)
   Genes: GCF_030215165_1_ASM3021516v1_protein_faa_WP_006585711_1

5. Phosphopantothenate-cysteine ligase (PPNCL2_1)
   D-4'-Phosphopantothenate + CTP + L-Cysteine -> N-((R)-4-Phosphopantothenoyl)-L-cysteine + CMP + Diphosphate + H+  (cytosol)
   Genes: GCF_001012665_1_IM18_1v1_protein_faa_WP_006584776_1

6. Hydrogen peroxide reductase (thioredoxin) (THIORDXi), EC 1.11.1.15, 1.11.1.16
   Hydrogen peroxide + Reduced thioredoxin -> 2 H2O + Oxidized thioredoxin  (cytosol)
   Genes: GCF_022453965_1_ASM2245396v1_protein_faa_WP_006585701_1
   MetaNetX MNXR104815

7. Thiazole phosphate synthesis (THZPSN_1)
   ATP + L-Cysteine + 1-deoxy-D-xylulose 5-phosphate + L-Tyrosine -> 4-Hydroxy-benzyl alcohol + 4-Methyl-5-(2-phosphoethyl)-thiazole + L-Alanine + AMP + CO2 + H2O + Diphosphate + H+  (cytosol)
   Genes: GCF_027155785_1_ASM2715578v1_protein_faa_WP_006584535_1 or GCF_027584135_1_ASM2758413v1_protein_faa_WP_006584511_1

Genes: GCF_008727085_1_ASM872708v1_protein_faa_WP_006585624_1, GCF_027155965_1_ASM2715596v1_protein_faa_WP_006585014_1, GCF_030218705_1_ASM3021870v1_protein_faa_WP_006585329_1, GCF_022456225_1_ASM2245622v1_protein_faa_WP_006588473_1, GCF_030215165_1_ASM3021516v1_protein_faa_WP_006585711_1, GCF_001012665_1_IM18_1v1_protein_faa_WP_006584776_1, GCF_022453965_1_ASM2245396v1_protein_faa_WP_006585701_1, GCF_027155785_1_ASM2715578v1_protein_faa_WP_006584535_1, GCF_027584135_1_ASM2758413v1_protein_faa_WP_006584511_1